Starch and sucrose metabolism in Faecalibacterium prausnitzii M21/2
Subsystem of AGORA 1.03 Faecalibacterium prausnitzii M21/2, a genome-scale metabolic model of Faecalibacterium prausnitzii M21/2. It holds 17 reactions and 16 genes.

reaction | equation | compartment | EC | gene rule | PMID
Amylomaltase (maltotriose) | Maltose + maltotriose => D-glucose + Maltotetraose | cytosol | 2.4.1.25 | g.1374.peg.957 or g.1374.peg.733 | -
beta-glucosidase (methyl-alpha-D-glucoside) | H2O + alpha-Methyl-D-glucoside <=> D-glucose + methanol | cytosol | - | g.1374.peg.324 or g.1374.peg.198 or g.1374.peg.2711 | -
beta-glucosidase | H2O + beta-Methylglucoside <=> D-glucose + methanol | cytosol | - | g.1374.peg.198 or g.1374.peg.2711 or g.1374.peg.324 | -
Amylomaltase (maltotetraose) | Maltose + Maltotetraose => D-glucose + maltopentaose | cytosol | 2.4.1.25 | g.1374.peg.957 or g.1374.peg.733 | -
Amylomaltase (maltopentaose) | Maltose + maltopentaose => D-glucose + Maltohexaose | cytosol | 2.4.1.25 | g.1374.peg.733 or g.1374.peg.957 | -
Amylomaltase (maltohexaose) | Maltose + Maltohexaose => D-glucose + maltoheptaose | cytosol | 2.4.1.25 | g.1374.peg.733 or g.1374.peg.957 | -
Alpha-Amylase, Extracellular (Strch1 -> Strch2) | 8 H2O + starch, structure 1 (1,6-{7[1,4-Glc], 4[1,4-Glc]}) => 8 D-glucose + starch, structure 2 (1,6-{2[1,4-Glc], [1,4-Glc]}) | extracellular space | - | - | -
Oligo-1, 6-Glucosidase (Strch2 ->Strch3), Extracellular | H2O + starch, structure 2 (1,6-{2[1,4-Glc], [1,4-Glc]}) => D-glucose + Maltose | extracellular space | - | - | -
1,4-beta-D-Glucan glucohydrolase | cellobiose + H2O => 2 D-glucose | cytosol | 3.2.1.21, 3.2.1.74 | g.1374.peg.324 or g.1374.peg.198 or g.1374.peg.2711 | -
1,4-beta-D-Glucan glucohydrolase, reversible | cellobiose + H2O <=> 2 beta D-glucose | cytosol | - | g.1374.peg.324 or g.1374.peg.2711 or g.1374.peg.198 | -
glycogen synthase (ADPGlc) | ADP alpha-D-glucoside(2-) => ADP + Glycogen + H+ | cytosol | 2.4.1.21 | g.1374.peg.2034 | -
glycogen phosphorylase | Glycogen + phosphate => D-Glucose 1-phosphate | cytosol | - | g.1374.peg.552 or g.1374.peg.770 | -
3 phospho D glyceroyl phosphate alpha D glucose 1 phosphate 6 phosphotransferase | 3-Phospho-D-glyceroyl phosphate + D-Glucose 1-phosphate <=> 3-Phospho-D-glycerate + Alpha-D-Glucose 1,6-bisphosphate | cytosol | - | g.1374.peg.459 or g.1374.peg.1237 | -
Alpha-Glucosidase | H2O + Maltose => 2 D-glucose | cytosol | 3.2.1.20 | g.1374.peg.948 | -
maltose-6-phosphate hydrolase | H2O + Maltose 6-phosphate => D-Glucose 6-phosphate + D-glucose | cytosol | - | g.1374.peg.483 or g.1374.peg.2611 | -
trehalose-6-phosphate hydrolase | H2O + alpha,alpha-Trehalose 6-phosphate => D-Glucose 6-phosphate + D-glucose | cytosol | 3.2.1.122, 3.2.1.93 | g.1374.peg.1936 | -
Alpha, Alpha-Trehalase | H2O + Trehalose => 2 D-glucose | cytosol | 3.2.1.28 | g.1374.peg.1544 or g.1374.peg.1408 | -

Genes: g.1374.peg.957, g.1374.peg.733, g.1374.peg.324, g.1374.peg.198, g.1374.peg.2711, g.1374.peg.459, g.1374.peg.1237, g.1374.peg.552, g.1374.peg.770, g.1374.peg.2034, g.1374.peg.948, g.1374.peg.483, g.1374.peg.2611, g.1374.peg.1936, g.1374.peg.1544, g.1374.peg.1408